# Microbial metabolism in diverse environments - Rhizobium grahamii (part 2 of 2)
KEGG pathway rgr01120
Organism: Rhizobium grahamii (Prokaryotes > Bacteria > Alphaproteobacteria > Rhizobium)
Derived from the reference map by orthology, which does not show that the pathway is active here.

[Further reactions]
Hydroxymethylbilane <=> Uroporphyrinogen III. Hydroxymethylbilane <=> Uroporphyrinogen III + H2O (R03165, EC 4.2.1.75). Catalysed by uroporphyrinogen-III synthase: FZ934_15200.
Uroporphyrinogen III <=> Precorrin 2. 2 S-Adenosyl-L-methionine + Uroporphyrinogen III <=> 2 S-Adenosyl-L-homocysteine + Precorrin 2 (R03194, EC 2.1.1.107). Catalysed by uroporphyrin-III C-methyltransferase / precorrin-2 dehydrogenase / sirohydrochlorin ferrochelatase: cobA (FZ934_06195), cobA (FZ934_24645); uroporphyrin-III C-methyltransferase: cobA (FZ934_08155).
Precorrin 2 <=> Sirohydrochlorin. Precorrin 2 + NAD+ <=> Sirohydrochlorin + NADH + H+ (R03947, EC 1.3.1.76). Catalysed by uroporphyrin-III C-methyltransferase / precorrin-2 dehydrogenase / sirohydrochlorin ferrochelatase: cobA.
Isocitrate <=> Glyoxylate. Isocitrate <=> Succinate + Glyoxylate (R00479, EC 4.1.3.1). Catalysed by isocitrate/methylisocitrate lyase: aceA (FZ934_00815).
3-Phospho-D-glycerate <=> 3-Phosphonooxypyruvate. 3-Phospho-D-glycerate + NAD+ <=> 3-Phosphonooxypyruvate + NADH + H+ (R01513, EC 1.1.1.95). Catalysed by D-3-phosphoglycerate dehydrogenase / 2-oxoglutarate reductase: FZ934_12810, FZ934_24765, FZ934_24950.
Glycerone phosphate <=> Methylglyoxal. Glycerone phosphate <=> Methylglyoxal + Orthophosphate (R01016, EC 4.2.3.3). Catalysed by methylglyoxal synthase: FZ934_17545.
D-Fructose 6-phosphate <=> D-Erythrose 4-phosphate. D-Fructose 6-phosphate + Orthophosphate <=> Acetyl phosphate + D-Erythrose 4-phosphate + H2O (R00761, EC 4.1.2.22). Catalysed by xylulose-5-phosphate/fructose-6-phosphate phosphoketolase: FZ934_08665.
D-Fructose 6-phosphate <=> D-Fructose 1,6-bisphosphate. Diphosphate + D-Fructose 6-phosphate <=> Orthophosphate + D-Fructose 1,6-bisphosphate (R00764, EC 2.7.1.90). Catalysed by diphosphate-dependent phosphofructokinase: FZ934_09350.
D-Ribose 5-phosphate <=> 5-Phospho-alpha-D-ribose 1-diphosphate. ATP + D-Ribose 5-phosphate <=> AMP + 5-Phospho-alpha-D-ribose 1-diphosphate (R01049, EC 2.7.6.1). Catalysed by ribose-phosphate pyrophosphokinase: FZ934_10290.
D-Lysine <=> 6-Amino-2-oxohexanoate. D-Lysine + 2-Oxo acid <=> 6-Amino-2-oxohexanoate + D-Amino acid (R02851, EC 2.6.1.21). Catalysed by D-alanine transaminase: FZ934_06165.
L-Serine <=> O-Acetyl-L-serine. L-Serine + Acetyl-CoA <=> O-Acetyl-L-serine + CoA (R00586, EC 2.3.1.30). Catalysed by serine O-acetyltransferase: cysE (FZ934_05915), FZ934_22870.
L-Serine <=> 5,10-Methylenetetrahydromethanopterin. L-Serine + 5,6,7,8-Tetrahydromethanopterin <=> 5,10-Methylenetetrahydromethanopterin + Glycine + H2O (R09099, EC 2.1.2.1). Catalysed by glycine hydroxymethyltransferase: FZ934_04130.
2-Phospho-D-glycerate <=> 3-Phospho-D-glycerate (R01518, EC 5.4.2.11). Catalysed by 2,3-bisphosphoglycerate-dependent phosphoglycerate mutase: FZ934_17565, FZ934_21050.
alpha-D-Glucose 6-phosphate <=> beta-D-Fructose 6-phosphate (R02740, EC 5.3.1.9). Catalysed by glucose-6-phosphate isomerase: FZ934_18795.
Benzene-1,2,4-triol <=> 2-Maleylacetate. Benzene-1,2,4-triol + Oxygen <=> 2-Maleylacetate (R03891, EC 1.13.11.37). Catalysed by hydroxyquinol 1,2-dioxygenase: FZ934_22060, FZ934_22100.
Benzene-1,2,4-triol <=> 3-Hydroxy-cis,cis-muconate. Benzene-1,2,4-triol + Oxygen <=> 3-Hydroxy-cis,cis-muconate (R04061, EC 1.13.11.37). Catalysed by hydroxyquinol 1,2-dioxygenase: FZ934_22060, FZ934_22100.
4-Hydroxybenzoate <=> Phenol. 4-Hydroxybenzoate <=> Phenol + CO2 (R01238, EC 4.1.1.61). Catalysed by flavin prenyltransferase: FZ934_20250.
3,4-Dihydroxybenzoate <=> 3-Carboxy-cis,cis-muconate. 3,4-Dihydroxybenzoate + Oxygen <=> 3-Carboxy-cis,cis-muconate (R01631, EC 1.13.11.3). Catalysed by protocatechuate 3,4-dioxygenase, alpha subunit: pcaG (FZ934_25775); protocatechuate 3,4-dioxygenase, beta subunit: pcaH (FZ934_25770).
Formate <=> CO2. Formate + NAD+ <=> H+ + CO2 + NADH (R00519, EC 1.17.1.9). Catalysed by formate dehydrogenase major subunit: FZ934_14995; formate dehydrogenase iron-sulfur subunit: FZ934_15000; formate dehydrogenase subunit delta: FZ934_14985; formate dehydrogenase subunit gamma: FZ934_15005.
4-Hydroxybenzoate <=> 3,4-Dihydroxybenzoate. 4-Hydroxybenzoate + Oxygen + NADPH + H+ <=> 3,4-Dihydroxybenzoate + NADP+ + H2O (R01298, EC 1.14.13.2). Catalysed by p-hydroxybenzoate 3-monooxygenase: pobA (FZ934_25740).
2,3-Dihydroxytoluene <=> 2-Hydroxy-6-keto-2,4-heptadienoate. 2,3-Dihydroxytoluene + Oxygen <=> 2-Hydroxy-6-keto-2,4-heptadienoate (R04089, EC 1.13.11.2). Catalysed by catechol 2,3-dioxygenase: FZ934_02810.
Formaldehyde <=> Formate. Formaldehyde + NAD+ + H2O <=> Formate + NADH + H+ (R00604, EC 1.2.1.46). Catalysed by glutathione-independent formaldehyde dehydrogenase: fdhA (FZ934_01915).
Formaldehyde <=> S-(Hydroxymethyl)glutathione. Glutathione + Formaldehyde <=> S-(Hydroxymethyl)glutathione (R06982, EC 4.4.1.22). Catalysed by S-(hydroxymethyl)glutathione synthase: gfa (FZ934_22410).
S-(Hydroxymethyl)glutathione <=> S-Formylglutathione. S-(Hydroxymethyl)glutathione + NAD+ <=> S-Formylglutathione + NADH + H+ (R06983, EC 1.1.1.284). Catalysed by S-(hydroxymethyl)glutathione dehydrogenase / alcohol dehydrogenase: FZ934_06925, FZ934_26495.
S-Formylglutathione <=> Formate. S-Formylglutathione + H2O <=> Formate + Glutathione (R00527, EC 3.1.2.12). Catalysed by S-formylglutathione hydrolase: fghA (FZ934_06940).
D-Gluconic acid <=> 6-Phospho-D-gluconate. ATP + D-Gluconic acid <=> ADP + 6-Phospho-D-gluconate (R01737, EC 2.7.1.12). Catalysed by gluconokinase: FZ934_00930, FZ934_27080.
D-Gluconic acid <=> 2-Keto-D-gluconic acid. D-Gluconic acid + FAD <=> 2-Keto-D-gluconic acid + FADH2 (R01741, EC 1.1.99.3). Catalysed by gluconate 2-dehydrogenase alpha chain: FZ934_23160.
2-Dehydro-3-deoxy-D-gluconate <=> (4S)-4,6-Dihydroxy-2,5-dioxohexanoate. 2-Dehydro-3-deoxy-D-gluconate + NAD+ <=> (4S)-4,6-Dihydroxy-2,5-dioxohexanoate + NADH + H+ (R01542, EC 1.1.1.127). Catalysed by 2-dehydro-3-deoxy-D-gluconate 5-dehydrogenase: kduD (FZ934_22910).
L-Aspartate 4-semialdehyde <=> (2S,4S)-4-Hydroxy-2,3,4,5-tetrahydrodipicolinate. L-Aspartate 4-semialdehyde + Pyruvate <=> (2S,4S)-4-Hydroxy-2,3,4,5-tetrahydrodipicolinate + H2O (R10147, EC 4.3.3.7). Catalysed by 4-hydroxy-tetrahydrodipicolinate synthase: FZ934_03440, FZ934_04725, FZ934_24225, FZ934_24745, FZ934_26155, FZ934_26295.
2-Oxohept-3-enedioate <=> 2,4-Dihydroxyhept-2-enedioate. 2-Oxohept-3-enedioate + H2O <=> 2,4-Dihydroxyhept-2-enedioate (R04132, EC 4.2.1.-). Catalysed by 2-oxo-hept-3-ene-1,7-dioate hydratase: hpaH (FZ934_23275).
3-Hydroxypimeloyl-CoA <=> 3-Oxopimeloyl-CoA. 3-Hydroxypimeloyl-CoA + NAD+ <=> 3-Oxopimeloyl-CoA + NADH + H+ (R05305, EC 1.1.1.35). Catalysed by 3-hydroxyacyl-CoA dehydrogenase / enoyl-CoA hydratase / 3-hydroxybutyryl-CoA epimerase: FZ934_00200; 3-hydroxyacyl-CoA dehydrogenase: FZ934_04265, FZ934_27340.
Xanthine <=> Urate. Xanthine + NAD+ + H2O <=> Urate + NADH + H+ (R02103, EC 1.17.1.4). Catalysed by xanthine dehydrogenase YagR molybdenum-binding subunit: FZ934_27490; xanthine dehydrogenase YagS FAD-binding subunit: FZ934_27485; xanthine dehydrogenase iron-sulfur-binding subunit: FZ934_19595; xanthine dehydrogenase small subunit: xdhA (FZ934_10800); xanthine dehydrogenase YagT iron-sulfur-binding subunit: FZ934_27480.
5-Hydroxyisourate <=> 5-Hydroxy-2-oxo-4-ureido-2,5-dihydro-1H-imidazole-5-carboxylate. 5-Hydroxyisourate + H2O <=> 5-Hydroxy-2-oxo-4-ureido-2,5-dihydro-1H-imidazole-5-carboxylate (R06601, EC 3.5.2.17). Catalysed by 5-hydroxyisourate hydrolase: uraH (FZ934_10885).
(S)-Allantoin <=> Allantoate. (S)-Allantoin + H2O <=> Allantoate (R02425, EC 3.5.2.5). Catalysed by allantoinase: FZ934_26290; allantoinase: puuE (FZ934_10910).
Urea <=> HCO3- + Ammonia. Urea + 2 H2O <=> HCO3- + 2 Ammonia (R13420, EC 3.5.1.5). Catalysed by urease subunit alpha: ureC (FZ934_11390); urease subunit beta: FZ934_11405; urease subunit gamma: FZ934_11415.
Ammonia <=> L-Glutamine. ATP + L-Glutamate + Ammonia <=> ADP + Orthophosphate + L-Glutamine (R00253, EC 6.3.1.2). Catalysed by glutamine synthetase: FZ934_00785, FZ934_03265, glnA (FZ934_07465), FZ934_09405, FZ934_25195.
(S)-Ureidoglycine <=> (S)-Ureidoglycolate. (S)-Ureidoglycine + H2O <=> (S)-Ureidoglycolate + Ammonia (R05554, EC 3.5.3.26). Catalysed by (S)-ureidoglycine aminohydrolase: FZ934_02300.
(S)-Allantoin <=> (R)(-)-Allantoin (R03925, EC 5.1.99.3). Catalysed by allantoin racemase: FZ934_09490.
Acrylic acid <=> Propenoyl-CoA. Acetyl-CoA + Acrylic acid <=> Acetate + Propenoyl-CoA (R05509, EC 2.8.3.12). Catalysed by glutaconate CoA-transferase, subunit A: FZ934_25485; glutaconate CoA-transferase, subunit B: FZ934_25480.
Acrylamide <=> Acrylonitrile. Acrylamide <=> Acrylonitrile + H2O (R05379, EC 4.2.1.84). Catalysed by nitrile hydratase subunit alpha: nthA (FZ934_08960); nitrile hydratase subunit beta: nthB (FZ934_08955).
3'-Phosphoadenylyl sulfate <=> Adenylyl sulfate. 3'-Phosphoadenylyl sulfate + H2O <=> Adenylyl sulfate + Orthophosphate (R00508, EC 3.1.3.7). Catalysed by 3'(2'), 5'-bisphosphate nucleotidase: cysQ (FZ934_11510).
O-Succinyl-L-homoserine + Hydrogen sulfide <=> L-Homocysteine + Succinate (R01288, EC 2.5.1.-). Catalysed by O-succinylhomoserine sulfhydrylase: FZ934_18995.
3-Oxoadipate <=> 2-Maleylacetate. 3-Oxoadipate + NAD+ <=> 2-Maleylacetate + NADH + H+ (R02988, EC 1.3.1.32). Catalysed by maleylacetate reductase: FZ934_22065.
3-Oxoadipate <=> 2-Maleylacetate. 3-Oxoadipate + NADP+ <=> 2-Maleylacetate + NADPH + H+ (R02989, EC 1.3.1.32). Catalysed by maleylacetate reductase: FZ934_22065.
Thiosulfate <=> Sulfite. Thiosulfate + Cyanide ion <=> Sulfite + Thiocyanate (R01931, EC 2.8.1.1). Catalysed by thiosulfate/3-mercaptopyruvate sulfurtransferase: sseA (FZ934_05395), FZ934_26270.
Carbamoyl phosphate <=> Ammonia + CO2. ATP + Ammonia + HCO3- <=> ADP + Carbamoyl phosphate + H2O (R00150, EC 2.7.2.2). Catalysed by carbamate kinase: arcC (FZ934_02195).
D-Glucose 1-phosphate <=> UDP-glucose. UTP + D-Glucose 1-phosphate <=> Diphosphate + UDP-glucose (R00289, EC 2.7.7.9). Catalysed by UTP--glucose-1-phosphate uridylyltransferase: galU (FZ934_13400).
UDP-glucose <=> UDP-glucuronate. UDP-glucose + H2O + 2 NAD+ <=> UDP-glucuronate + 2 NADH + 2 H+ (R00286, EC 1.1.1.22). Catalysed by UDPglucose 6-dehydrogenase: FZ934_11665, FZ934_14285.
O-Phospho-L-serine <=> L-Serine. O-Phospho-L-serine + H2O <=> L-Serine + Orthophosphate (R00582, EC 3.1.3.3). Catalysed by phosphoserine phosphatase: serB (FZ934_08995).
Ethanol <=> Acetaldehyde. Ethanol + NADP+ <=> Acetaldehyde + NADPH + H+ (R00746, EC 1.1.1.2). Catalysed by alcohol dehydrogenase (NADP+): FZ934_08880.
Ethanol <=> Acetaldehyde. Ethanol + NAD+ <=> Acetaldehyde + NADH + H+ (R00754, EC 1.1.1.1). Catalysed by S-(hydroxymethyl)glutathione dehydrogenase / alcohol dehydrogenase: FZ934_06925, FZ934_26495; alcohol dehydrogenase, propanol-preferring: FZ934_02630.
D-Fructose 1-phosphate <=> Glycerone phosphate. D-Fructose 1-phosphate <=> Glycerone phosphate + D-Glyceraldehyde (R02568, EC 4.1.2.13). Catalysed by fructose-bisphosphate aldolase, class I: FZ934_13035.
alpha-D-Glucose <=> beta-D-Glucose (R01602, EC 5.1.3.3). Catalysed by aldose 1-epimerase: FZ934_15830.
D-Glucono-1,5-lactone <=> D-Gluconic acid. D-Glucono-1,5-lactone + H2O <=> D-Gluconic acid (R01519, EC 3.1.1.17). Catalysed by gluconolactonase: FZ934_14280, FZ934_27060.
beta-D-Glucose <=> beta-D-Glucose 6-phosphate. ATP + beta-D-Glucose <=> ADP + beta-D-Glucose 6-phosphate (R01600, EC 2.7.1.2). Catalysed by glucokinase: FZ934_17550.
beta-D-Glucose <=> beta-D-Glucose 6-phosphate. Polyphosphate + beta-D-Glucose <=> Polyphosphate + beta-D-Glucose 6-phosphate (R02187, EC 2.7.1.63). Catalysed by polyphosphate glucokinase: FZ934_21565.
alpha-D-Glucose <=> alpha-D-Glucose 6-phosphate. ATP + alpha-D-Glucose <=> ADP + alpha-D-Glucose 6-phosphate (R01786, EC 2.7.1.2). Catalysed by glucokinase: FZ934_17550.
alpha-D-Glucose <=> alpha-D-Glucose 6-phosphate. Polyphosphate + alpha-D-Glucose <=> Polyphosphate + alpha-D-Glucose 6-phosphate (R02189, EC 2.7.1.63). Catalysed by polyphosphate glucokinase: FZ934_21565.
D-Glucose 1-phosphate <=> alpha-D-Glucose 6-phosphate (R00959, EC 5.4.2.2). Catalysed by phosphoglucomutase: FZ934_13685.
Butanoyl-CoA <=> Crotonoyl-CoA. Butanoyl-CoA + FAD <=> FADH2 + Crotonoyl-CoA (R01175, EC 1.3.8.1). Catalysed by butyryl-CoA dehydrogenase: FZ934_27380.
myo-Inositol <=> 2,4,6/3,5-Pentahydroxycyclohexanone. myo-Inositol + NAD+ <=> 2,4,6/3,5-Pentahydroxycyclohexanone + NADH + H+ (R01183, EC 1.1.1.18). Catalysed by myo-inositol 2-dehydrogenase / D-chiro-inositol 1-dehydrogenase: iolG (FZ934_08315), FZ934_08360, FZ934_08535, iolG (FZ934_11015), iolG (FZ934_24910), FZ934_25060.
2,4,6/3,5-Pentahydroxycyclohexanone <=> 3D-3,5/4-Trihydroxycyclohexane-1,2-dione. 2,4,6/3,5-Pentahydroxycyclohexanone <=> 3D-3,5/4-Trihydroxycyclohexane-1,2-dione + H2O (R02782, EC 4.2.1.44). Catalysed by inosose dehydratase: iolE (FZ934_03385), FZ934_12325, iolE (FZ934_25075).
3D-3,5/4-Trihydroxycyclohexane-1,2-dione <=> 5-Deoxy-D-glucuronate. 3D-3,5/4-Trihydroxycyclohexane-1,2-dione + H2O <=> 5-Deoxy-D-glucuronate (R08603, EC 3.7.1.22). Catalysed by 3D-(3,5/4)-trihydroxycyclohexane-1,2-dione acylhydrolase (decyclizing): iolD (FZ934_03390), FZ934_08485, iolD (FZ934_08505), iolD (FZ934_24905).
5-Deoxy-D-glucuronate <=> 2-Deoxy-5-keto-D-gluconic acid (R08503, EC 5.3.1.30). Catalysed by 5-deoxy-glucuronate isomerase: iolB (FZ934_03380), iolB (FZ934_08500).
2-Deoxy-5-keto-D-gluconic acid <=> 2-Deoxy-5-keto-D-gluconic acid 6-phosphate. 2-Deoxy-5-keto-D-gluconic acid + ATP <=> 2-Deoxy-5-keto-D-gluconic acid 6-phosphate + ADP (R05661, EC 2.7.1.92). Catalysed by 5-dehydro-2-deoxygluconokinase: iolC (FZ934_03395), iolC (FZ934_08510).
D-Glucuronate <=> D-Fructuronate (R01482, EC 5.3.1.12). Catalysed by glucuronate isomerase: uxaC.
Pyridoxine <=> Pyridoxal. Pyridoxine + NADP+ <=> Pyridoxal + NADPH + H+ (R01708, EC 1.1.1.65). Catalysed by pyridoxine 4-dehydrogenase: FZ934_15505.
Pyridoxamine <=> Pyridoxal. Pyridoxamine + H2O + Oxygen <=> Pyridoxal + Ammonia + Hydrogen peroxide (R01710, EC 1.4.3.5). Catalysed by pyridoxamine 5'-phosphate oxidase: pdxH (FZ934_01765), pdxH (FZ934_22795).
Pyridoxine <=> Pyridoxal. Pyridoxine + Oxygen <=> Pyridoxal + Hydrogen peroxide (R01711, EC 1.4.3.5). Catalysed by pyridoxamine 5'-phosphate oxidase: pdxH.
L-Homoserine <=> O-Phospho-L-homoserine. ATP + L-Homoserine <=> ADP + O-Phospho-L-homoserine (R01771, EC 2.7.1.39). Catalysed by homoserine kinase type II: FZ934_01845.
O-Phospho-L-homoserine <=> L-Threonine. O-Phospho-L-homoserine + H2O <=> L-Threonine + Orthophosphate (R01466, EC 4.2.3.1). Catalysed by threonine synthase: FZ934_01980.
L-Threonine <=> Glycine. L-Threonine <=> Glycine + Acetaldehyde (R00751, EC 4.1.2.48). Catalysed by threonine aldolase: FZ934_13465.
L-Homoserine <=> L-Aspartate 4-semialdehyde. L-Homoserine + NAD+ <=> L-Aspartate 4-semialdehyde + NADH + H+ (R01773, EC 1.1.1.3). Catalysed by homoserine dehydrogenase: FZ934_05735.
L-Homoserine <=> L-Aspartate 4-semialdehyde. L-Homoserine + NADP+ <=> L-Aspartate 4-semialdehyde + NADPH + H+ (R01775, EC 1.1.1.3). Catalysed by homoserine dehydrogenase: FZ934_05735.
L-Homoserine <=> O-Succinyl-L-homoserine. Succinyl-CoA + L-Homoserine <=> CoA + O-Succinyl-L-homoserine (R01777, EC 2.3.1.46). Catalysed by homoserine O-succinyltransferase/O-acetyltransferase: FZ934_15835.
L-Rhamnose <=> L-Rhamnulose (R02437, EC 5.3.1.14). Catalysed by L-rhamnose isomerase / sugar isomerase: rhaI (FZ934_19785).
2,4-Diketo-3-deoxy-L-fuconate <=> (S)-Lactate. 2,4-Diketo-3-deoxy-L-fuconate + H2O <=> (S)-Lactate + Pyruvate (R10691, EC 3.7.1.26). Catalysed by 2,4-didehydro-3-deoxy-L-rhamnonate hydrolase: FZ934_16450, FZ934_21540.
D-Mannonate <=> D-Fructuronate. D-Mannonate + NAD+ <=> D-Fructuronate + NADH + H+ (R02454, EC 1.1.1.57). Catalysed by fructuronate reductase: FZ934_17030.
epsilon-Caprolactone <=> 6-Hydroxyhexanoic acid. epsilon-Caprolactone + H2O <=> 6-Hydroxyhexanoic acid (R03751, EC 3.1.1.17). Catalysed by gluconolactonase: FZ934_14280, FZ934_27060.
4-Hydroxyphenylacetate <=> 3,4-Dihydroxyphenylacetate. 4-Hydroxyphenylacetate + Oxygen + NADH + H+ <=> 3,4-Dihydroxyphenylacetate + NAD+ + H2O (R02698, EC 1.14.14.9). Catalysed by 4-hydroxyphenylacetate 3-monooxygenase: FZ934_23355.
N-Succinyl-LL-2,6-diaminoheptanedioate <=> LL-2,6-Diaminoheptanedioate. N-Succinyl-LL-2,6-diaminoheptanedioate + H2O <=> Succinate + LL-2,6-Diaminoheptanedioate (R02734, EC 3.5.1.18). Catalysed by succinyl-diaminopimelate desuccinylase: dapE (FZ934_18615).
LL-2,6-Diaminoheptanedioate <=> meso-2,6-Diaminoheptanedioate (R02735, EC 5.1.1.7). Catalysed by diaminopimelate epimerase: FZ934_15445.
meso-2,6-Diaminoheptanedioate <=> L-Lysine. meso-2,6-Diaminoheptanedioate <=> L-Lysine + CO2 (R00451, EC 4.1.1.20). Catalysed by diaminopimelate decarboxylase: lysA (FZ934_14900).
2-Carboxy-2,5-dihydro-5-oxofuran-2-acetate <=> 3-Carboxy-cis,cis-muconate (R03307, EC 5.5.1.2). Catalysed by 3-carboxy-cis,cis-muconate cycloisomerase: FZ934_25780.
2-Carboxy-2,5-dihydro-5-oxofuran-2-acetate <=> 2-Oxo-2,3-dihydrofuran-5-acetate. 2-Carboxy-2,5-dihydro-5-oxofuran-2-acetate <=> 2-Oxo-2,3-dihydrofuran-5-acetate + CO2 (R03470, EC 4.1.1.44). Catalysed by 4-carboxymuconolactone decarboxylase: pcaC (FZ934_25765).
3-Hydroxy-3-(4-methylpent-3-en-1-yl)glutaryl-CoA <=> 7-Methyl-3-oxo-6-octenoyl-CoA. 3-Hydroxy-3-(4-methylpent-3-en-1-yl)glutaryl-CoA <=> 7-Methyl-3-oxo-6-octenoyl-CoA + Acetate (R08090, EC 4.1.3.4). Catalysed by hydroxymethylglutaryl-CoA lyase: FZ934_16225.
(2E)-5-Methylhexa-2,4-dienoyl-CoA <=> 3-Hydroxy-5-methylhex-4-enoyl-CoA. (2E)-5-Methylhexa-2,4-dienoyl-CoA + H2O <=> 3-Hydroxy-5-methylhex-4-enoyl-CoA (R08093, EC 4.2.1.17). Catalysed by enoyl-CoA hydratase: FZ934_18280; 3-hydroxyacyl-CoA dehydrogenase / enoyl-CoA hydratase / 3-hydroxybutyryl-CoA epimerase: FZ934_00200.
3-Hydroxy-5-methylhex-4-enoyl-CoA <=> 5-Methyl-3-oxo-4-hexenoyl-CoA. 3-Hydroxy-5-methylhex-4-enoyl-CoA + NAD+ <=> 5-Methyl-3-oxo-4-hexenoyl-CoA + NADH + H+ (R08094, EC 1.1.1.35). Catalysed by 3-hydroxyacyl-CoA dehydrogenase / enoyl-CoA hydratase / 3-hydroxybutyryl-CoA epimerase: FZ934_00200.
2-Chloromaleylacetate <=> 2-Maleylacetate. 2-Chloromaleylacetate + NADH <=> 2-Maleylacetate + NAD+ + Cl- (R05355, EC 1.3.1.32). Catalysed by maleylacetate reductase: FZ934_22065.
O-Phospho-L-serine <=> 3-Phosphonooxypyruvate. O-Phospho-L-serine + 2-Oxoglutarate <=> 3-Phosphonooxypyruvate + L-Glutamate (R04173, EC 2.6.1.52). Catalysed by phosphoserine aminotransferase: FZ934_12815.
2,3,4,5-Tetrahydrodipicolinate <=> (2S,4S)-4-Hydroxy-2,3,4,5-tetrahydrodipicolinate. 2,3,4,5-Tetrahydrodipicolinate + NAD+ + H2O <=> (2S,4S)-4-Hydroxy-2,3,4,5-tetrahydrodipicolinate + NADH + H+ (R04198, EC 1.17.1.8). Catalysed by 4-hydroxy-tetrahydrodipicolinate reductase: FZ934_17560.
2,3,4,5-Tetrahydrodipicolinate <=> (2S,4S)-4-Hydroxy-2,3,4,5-tetrahydrodipicolinate. 2,3,4,5-Tetrahydrodipicolinate + NADP+ + H2O <=> (2S,4S)-4-Hydroxy-2,3,4,5-tetrahydrodipicolinate + NADPH + H+ (R04199, EC 1.17.1.8). Catalysed by 4-hydroxy-tetrahydrodipicolinate reductase: FZ934_17560.
2-Bromomaleylacetate <=> 2-Maleylacetate. 2-Bromomaleylacetate + NADH + H+ <=> 2-Maleylacetate + NAD+ + Bromide (R07781, EC 1.3.1.32). Catalysed by maleylacetate reductase: FZ934_22065.
2,3,4,5-Tetrahydrodipicolinate <=> N-Succinyl-2-L-amino-6-oxoheptanedioate. Succinyl-CoA + 2,3,4,5-Tetrahydrodipicolinate + H2O <=> CoA + N-Succinyl-2-L-amino-6-oxoheptanedioate (R04365, EC 2.3.1.117). Catalysed by 2,3,4,5-tetrahydropyridine-2,6-dicarboxylate N-succinyltransferase: dapD (FZ934_18620).
N-Succinyl-LL-2,6-diaminoheptanedioate <=> N-Succinyl-2-L-amino-6-oxoheptanedioate. N-Succinyl-LL-2,6-diaminoheptanedioate + 2-Oxoglutarate <=> N-Succinyl-2-L-amino-6-oxoheptanedioate + L-Glutamate (R04475, EC 2.6.1.17). Catalysed by acetylornithine/N-succinyldiaminopimelate aminotransferase: FZ934_18975.
3-Sulfocatechol <=> 2-Hydroxymuconate. 3-Sulfocatechol + Oxygen + H2O <=> 2-Hydroxymuconate + Sulfite (R07795, EC 1.13.11.2). Catalysed by catechol 2,3-dioxygenase: FZ934_02810.
Chloroacetaldehyde <=> Chloroacetic acid. Chloroacetaldehyde + NAD+ + H2O <=> Chloroacetic acid + NADH + H+ (R05286, EC 1.2.1.3). Catalysed by aldehyde dehydrogenase (NAD+): FZ934_20125, FZ934_21250, FZ934_25625.
trans-3-Chloro-2-propene-1-ol <=> trans-3-Chloroallyl aldehyde. trans-3-Chloro-2-propene-1-ol + NAD+ <=> trans-3-Chloroallyl aldehyde + NADH + H+ (R05233, EC 1.1.1.1). Catalysed by S-(hydroxymethyl)glutathione dehydrogenase / alcohol dehydrogenase: FZ934_06925, FZ934_26495; alcohol dehydrogenase, propanol-preferring: FZ934_02630.
trans-3-Chloroallyl aldehyde <=> trans-3-Chloroacrylic acid. trans-3-Chloroallyl aldehyde + H2O <=> trans-3-Chloroacrylic acid + 2 H+ (R05237, EC 1.2.1.3). Catalysed by aldehyde dehydrogenase (NAD+): FZ934_20125, FZ934_21250, FZ934_25625.
cis-3-Chloro-2-propene-1-ol <=> cis-3-Chloroallyl aldehyde. cis-3-Chloro-2-propene-1-ol + NAD+ <=> cis-3-Chloroallyl aldehyde + NADH + H+ (R05234, EC 1.1.1.1). Catalysed by S-(hydroxymethyl)glutathione dehydrogenase / alcohol dehydrogenase: FZ934_06925, FZ934_26495; alcohol dehydrogenase, propanol-preferring: FZ934_02630.
cis-3-Chloroallyl aldehyde <=> cis-3-Chloroacrylic acid. cis-3-Chloroallyl aldehyde + H2O <=> cis-3-Chloroacrylic acid + 2 H+ (R05238, EC 1.2.1.3). Catalysed by aldehyde dehydrogenase (NAD+): FZ934_20125, FZ934_21250, FZ934_25625.
Nitrobenzene <=> Nitrosobenzene. Nitrobenzene + NADPH + H+ <=> Nitrosobenzene + NADP+ + H2O (R05401, EC 1.7.1.16). Catalysed by nitrobenzene nitroreductase: FZ934_23955.
Nitrosobenzene <=> Hydroxylaminobenzene. Nitrosobenzene + NADPH + H+ <=> Hydroxylaminobenzene + NADP+ (R05400, EC 1.7.1.16). Catalysed by nitrobenzene nitroreductase: FZ934_23955.
2,4-Dichlorophenol <=> 3,5-Dichlorocatechol. 2,4-Dichlorophenol + Oxygen + NADPH + H+ <=> 3,5-Dichlorocatechol + NADP+ + H2O (R03997, EC 1.14.13.20). Catalysed by 2,4-dichlorophenol 6-monooxygenase: FZ934_22095.
3-Vinylcatechol <=> 2-Hydroxy-6-oxoocta-2,4,7-trienoate. 3-Vinylcatechol + Oxygen <=> 2-Hydroxy-6-oxoocta-2,4,7-trienoate (R05404, EC 1.13.11.2). Catalysed by catechol 2,3-dioxygenase: FZ934_02810.
Phenylacetaldehyde <=> Phenylacetic acid. Phenylacetaldehyde + NAD+ + H2O <=> Phenylacetic acid + NADH + H+ (R02536, EC 1.2.1.39). Catalysed by phenylacetaldehyde dehydrogenase: FZ934_19600.
Phenylpropanoate <=> cis-3-(Carboxy-ethyl)-3,5-cyclo-hexadiene-1,2-diol. Phenylpropanoate + Oxygen + NADH + H+ <=> cis-3-(Carboxy-ethyl)-3,5-cyclo-hexadiene-1,2-diol + NAD+ (R06782, EC 1.14.12.19). Catalysed by 3-phenylpropionate/trans-cinnamate dioxygenase ferredoxin reductase component: FZ934_03410, FZ934_08310, FZ934_26505, FZ934_26680; 3-phenylpropionate/trans-cinnamate dioxygenase ferredoxin component: FZ934_08305, FZ934_26515, FZ934_26685.
4-Chlorophenol <=> 4-Chlorocatechol. 4-Chlorophenol + Oxygen + NADPH + H+ <=> 4-Chlorocatechol + NADP+ + H2O (R05441, EC 1.14.13.20). Catalysed by 2,4-dichlorophenol 6-monooxygenase: FZ934_22095.
4-Chlorocatechol <=> 5-Chloro-2-hydroxymuconic semialdehyde. 4-Chlorocatechol + Oxygen <=> 5-Chloro-2-hydroxymuconic semialdehyde (R05406, EC 1.13.11.2). Catalysed by catechol 2,3-dioxygenase: FZ934_02810.
Lactoyl-CoA <=> (S)-Lactate. Lactoyl-CoA + Acetate <=> (S)-Lactate + Acetyl-CoA (R05508, EC 2.8.3.1). Catalysed by propionate CoA-transferase: FZ934_21805.
Cyanuric acid <=> 1-Carboxybiuret. Cyanuric acid + H2O <=> 1-Carboxybiuret (R12332, EC 3.5.2.15). Catalysed by cyanuric acid amidohydrolase: FZ934_06705.
Urea-1-carboxylate <=> CO2. Urea-1-carboxylate + H2O <=> 2 CO2 + 2 Ammonia (R00005, EC 3.5.1.54). Catalysed by allophanate hydrolase: atzF (FZ934_06685).
Biuret <=> Urea-1-carboxylate. Biuret + H2O <=> Urea-1-carboxylate + Ammonia (R05563, EC 3.5.1.84). Catalysed by biuret amidohydrolase: FZ934_06710.
D-Mannonate <=> 2-Dehydro-3-deoxy-D-gluconate. D-Mannonate <=> 2-Dehydro-3-deoxy-D-gluconate + H2O (R05606, EC 4.2.1.8). Catalysed by mannonate dehydratase: uxuA (FZ934_27200).
2,5-Dichloro-4-oxohex-2-enedioate <=> 2-Chloro-3-oxoadipate. 2,5-Dichloro-4-oxohex-2-enedioate + 2 NADH + 2 H+ <=> 2-Chloro-3-oxoadipate + Hydrochloric acid + 2 NAD+ (R06848, EC 1.3.1.32). Catalysed by maleylacetate reductase: FZ934_22065.
1-Hydroxymethylnaphthalene <=> 1-Naphthaldehyde. 1-Hydroxymethylnaphthalene + NAD+ <=> 1-Naphthaldehyde + NADH + H+ (R06917, EC 1.1.1.1). Catalysed by S-(hydroxymethyl)glutathione dehydrogenase / alcohol dehydrogenase: FZ934_06925, FZ934_26495; alcohol dehydrogenase, propanol-preferring: FZ934_02630.
(2-Naphthyl)methanol <=> 2-Naphthaldehyde. (2-Naphthyl)methanol + NAD+ <=> 2-Naphthaldehyde + NADH + H+ (R06927, EC 1.1.1.1). Catalysed by S-(hydroxymethyl)glutathione dehydrogenase / alcohol dehydrogenase: FZ934_06925, FZ934_26495; alcohol dehydrogenase, propanol-preferring: FZ934_02630.
Phenylacetonitrile <=> 2-Phenylacetamide. Phenylacetonitrile + H2O <=> 2-Phenylacetamide (R07854, EC 4.2.1.84). Catalysed by nitrile hydratase subunit alpha: nthA; nitrile hydratase subunit beta: nthB.
Bromoxynil <=> 3,5-Dibromo-4-hydroxybenzamide. Bromoxynil + H2O <=> 3,5-Dibromo-4-hydroxybenzamide (R07780, EC 4.2.1.84). Catalysed by nitrile hydratase subunit alpha: nthA; nitrile hydratase subunit beta: nthB.
Benzonitrile <=> Benzamide. Benzonitrile + H2O <=> Benzamide (R05596, EC 4.2.1.84). Catalysed by nitrile hydratase subunit alpha: nthA; nitrile hydratase subunit beta: nthB.
Trinitrotoluene <=> 4-Hydroxylamino-2,6-dinitrotoluene. Trinitrotoluene + 2 NADPH + 2 H+ <=> 4-Hydroxylamino-2,6-dinitrotoluene + 2 NADP+ + H2O (R08014, EC 1.-.-.-). Catalysed by N-ethylmaleimide reductase: FZ934_10140.
Trinitrotoluene <=> 4-Hydroxylamino-2,6-dinitrotoluene. Trinitrotoluene + 2 NADH + 2 H+ <=> 4-Hydroxylamino-2,6-dinitrotoluene + 2 NAD+ + H2O (R08017, EC 1.-.-.-). Catalysed by N-ethylmaleimide reductase: FZ934_10140.
Trinitrotoluene <=> 2-Hydroxylamino-4,6-dinitrotoluene. Trinitrotoluene + 2 NADH + 2 H+ <=> 2-Hydroxylamino-4,6-dinitrotoluene + 2 NAD+ + H2O (R08042, EC 1.-.-.-). Catalysed by N-ethylmaleimide reductase: FZ934_10140.
L-Fucose <=> L-Fucono-1,5-lactone. L-Fucose + NAD+ <=> L-Fucono-1,5-lactone + NADH + H+ (R08926, EC 1.1.1.122). Catalysed by D-threo-aldose 1-dehydrogenase: FZ934_21765, FZ934_23490.
L-Fuconate <=> 2-Dehydro-3-deoxy-L-fuconate. L-Fuconate <=> 2-Dehydro-3-deoxy-L-fuconate + H2O (R03688, EC 4.2.1.68). Catalysed by L-fuconate dehydratase: FZ934_21545.
2-Dehydro-3-deoxy-L-fuconate <=> 2,4-Diketo-3-deoxy-L-fuconate. 2-Dehydro-3-deoxy-L-fuconate + NAD+ <=> 2,4-Diketo-3-deoxy-L-fuconate + NADH + H+ (R10690, EC 1.1.1.434). Catalysed by 2-dehydro-3-deoxy-L-fuconate 4-dehydrogenase: FZ934_14145, FZ934_21535.
2,3,5-Trichloromaleylacetate <=> 2,4-Dichloro-3-oxoadipate. 2,3,5-Trichloromaleylacetate + 2 NADH + 2 H+ <=> 2,4-Dichloro-3-oxoadipate + 2 NAD+ + Hydrochloric acid (R09137, EC 1.3.1.32). Catalysed by maleylacetate reductase: FZ934_22065.
2,3,5-Trichloromaleylacetate <=> 2,4-Dichloro-3-oxoadipate. 2,3,5-Trichloromaleylacetate + 2 NADPH + 2 H+ <=> 2,4-Dichloro-3-oxoadipate + 2 NADP+ + Hydrochloric acid (R09138, EC 1.3.1.32). Catalysed by maleylacetate reductase: FZ934_22065.
2-Chloro-5-methylmaleylacetate <=> 5-Methylmaleylacetate. 2-Chloro-5-methylmaleylacetate + NADH + H+ <=> 5-Methylmaleylacetate + NAD+ + Hydrochloric acid (R09223, EC 1.3.1.32). Catalysed by maleylacetate reductase: FZ934_22065.
5-Methylmaleylacetate <=> 2-Methyl-3-oxoadipate. 5-Methylmaleylacetate + NADH + H+ <=> 2-Methyl-3-oxoadipate + NAD+ (R09224, EC 1.3.1.32). Catalysed by maleylacetate reductase: FZ934_22065.
1D-chiro-Inositol <=> 1-Keto-D-chiro-inositol. 1D-chiro-Inositol + NAD+ <=> 1-Keto-D-chiro-inositol + NADH + H+ (R09951, EC 1.1.1.369). Catalysed by myo-inositol 2-dehydrogenase / D-chiro-inositol 1-dehydrogenase: iolG, FZ934_08360, FZ934_08535, FZ934_25060.
1-Keto-D-chiro-inositol <=> 2,4,6/3,5-Pentahydroxycyclohexanone (R09952, EC 5.3.99.11). Catalysed by 2-keto-myo-inositol isomerase: FZ934_08355, FZ934_26665.
Methanesulfonic acid <=> Sulfite. Methanesulfonic acid + Reduced FMN + Oxygen <=> FMN + Sulfite + H2O + Formaldehyde (R10206, EC 1.14.14.34, 1.14.14.5). Catalysed by FMN reductase: msuE (FZ934_12035); alkanesulfonate monooxygenase: ssuD (FZ934_07630), FZ934_23790.
Oxamate <=> Ammonia + Oxalate. Oxamate + H2O <=> Oxalate + Ammonia (R11617, EC 3.5.1.126). Catalysed by oxamate amidohydrolase: FZ934_27500.
Triuret <=> 1-Carboxybiuret. Triuret + H2O <=> 1-Carboxybiuret + Ammonia (R13636, EC 3.5.2.-). Catalysed by triuret hydrolase: FZ934_06695.

[Other genes on the map]
kduI (FZ934_22915): 5-dehydro-4-deoxy-D-glucuronate isomerase [K01815; EC 5.3.1.17]
FZ934_18715: transporter [K02431; EC 5.1.3.29]
FZ934_18885: ribose ABC transporter [K02431; EC 5.1.3.29]
FZ934_07405: (2Fe-2S)-binding protein [K04755]
FZ934_22905: cupin domain-containing protein [K26933; EC 4.2.99.25]

[Modules complete in this genome]
Pentose phosphate pathway (Pentose phosphate cycle) (M00004)
Pentose phosphate pathway, oxidative phase, glucose-6P => ribulose-5P (M00006)
Pentose phosphate pathway, non-oxidative phase, fructose-6P => ribose-5P (M00007)
Entner-Doudoroff pathway, glucose-6P => glyceraldehyde-3P + pyruvate (M00008)
Denitrification, nitrate => nitrogen (M00529)
Assimilatory nitrate reduction, nitrate => ammonia (M00531)
Phosphate acetyltransferase-acetate kinase pathway, acetyl-CoA => acetate (M00579)
CAM (Crassulacean acid metabolism), light (M00169)
